1262957.0 (lanl/friendlyNets): Sulfur metabolism
Organism: Ruminococcus sp. CAG:382
3 reactions and 1 gene.
The model file names no subsystems; reactions are grouped by the subsystem or pathway that their identifiers have in BiGG, VMH, KEGG or MetaCyc, so a group may be only a fragment of its pathway.

1. adenosine 3',5'-bisphosphate,sulfite:oxidized-thioredoxin oxidoreductase (3'-phosphoadenosine-5'-phosphosulfate -forming) (rxn05239_c0), EC 1.8.4.8
   3-phosphoadenylylsulfate + trdrd → Adenosine 3-5-bisphosphate + H+ + Sulfite + trdox  (cytosol)
   Genes: CDD04978.1

2. methanesulfonate,NADH:oxygen oxidoreductase (rxn16355_c0), EC 1.14.13.111
   NADH + O2 + H+ + methanesulfonate → H2O + NAD + Formaldehyde + Sulfite  (cytosol)

3. rxn40040_c0
   5 H2O + 8 Cytochrome c3+ + H2S2O3 → 2 Sulfate + 11 H+ + 8 Cytochrome c2+  (cytosol)